Recon3D (esig626/Metabolic_Networks): Aminosugar metabolism
Organism: Homo sapiens
34 reactions and 31 genes.

reaction | equation | compartment | EC | gene rule | PMID
ACGALK: N-Acetylgalactosamine Kinase | ATP + N-Acetyl-D-Galactosamine → H+ + ADP + N-Acetyl-D-Galactosamine 1-Phosphate | cytosol | 2.7.1.157, 2.7.1.162 | - | -
UAGALDP: UDP-N-Acetylgalactosamine Diphosphorylase | H+ + N-Acetyl-D-Galactosamine 1-Phosphate + Uridine-5'-TrIphosphate → Diphosphate + Uridine-5'-Diphosphate-N-Acetyl-D-Galactosamine | cytosol | 2.7.7.83 | - | -
UAG4E: UDP-N-Acetylglucosamine 4-Epimerase | Uridine-5'-Diphosphate-N-Acetyl-Alpha-D-Glucosamine ⇌ Uridine-5'-Diphosphate-N-Acetyl-D-Galactosamine | cytosol | 5.1.3.7 | GALE or GALE | -
ACGALK2: N-Acetylgalactosamine Kinase (ITP) | N-Acetyl-D-Galactosamine + Iinosine-5'-Triphosphate → H+ + N-Acetyl-D-Galactosamine 1-Phosphate + Inosine-5'-Diphosphate | cytosol | - | - | -
ACNAM9PL2: N-Acetylneuraminate 9-Phosphate Pyruvate-Lyase (Pyruvate-Phosphorylating) | H2O + Phosphoenolpyruvate + D-Mannose 6-Phosphate → Orthophosphate + 2-Keto-3-Deoxy-D-Glycero-D-Galactononic Acid 9-Phosphate | cytosol | 2.5.1.56 | NANS | 10749855
KDNH: 2-Keto-3Deoxy-D-Glycero-D-Galactononic Acid Phosphohydrolase | H2O + 2-Keto-3-Deoxy-D-Glycero-D-Galactononic Acid 9-Phosphate → Orthophosphate + 2-Keto-3-Deoxy-D-Glycero-D-Galactononic Acid | cytosol | - | - | -
CHTNASE: Chitinase | 2 H2O + Chitin → 3 N-Acetyl-D-Glucosamine | cytosol | 3.2.1.14 | CHIA or MANSC1 or CHIT1 | 11085997
ACGAMK: N-Acetylglucosamine Kinase | ATP + N-Acetyl-D-Glucosamine → H+ + ADP + N-Acetyl-D-Glucosamine 6-Phosphate | cytosol | 2.7.1.59 | NAGK | 10824116
ACGAMPM: Phosphoacetylglucosamine Mutase | N-Acetyl-D-Glucosamine 6-Phosphate ⇌ N-Acetyl-D-Glucosamine 1-Phosphate | cytosol | 5.4.2.3 | PGM3 | 11004509
UAGDP: UDP-N-Acetylglucosamine Diphosphorylase | H+ + N-Acetyl-D-Glucosamine 1-Phosphate + Uridine-5'-TrIphosphate → Diphosphate + Uridine-5'-Diphosphate-N-Acetyl-Alpha-D-Glucosamine | cytosol | 2.7.7.23 | UAP1 or UAP1L1 | 9603950
UAG2EMAi: UDP-N-Acetyl-D-Glucosamine 2-Epimerase (Hydrolysis) | H2O + Uridine-5'-Diphosphate-N-Acetyl-Alpha-D-Glucosamine → H+ + Uridine Diphosphate + N-Acetyl-D-Mannosamine | cytosol | 5.1.3.14 | GNE | 10330343, 10431835
ACNMLr: N-Acetylneuraminate Lyase (Reversible) | N-Acetylneuraminate ⇌ Pyruvate + N-Acetyl-D-Mannosamine | cytosol | 4.1.3.3 | - | -
AMANK: N-Acetyl-D-Mannosamine Kinase | ATP + N-Acetyl-D-Mannosamine → H+ + ADP + N-Acetyl-D-Mannosamine 6-Phosphate | cytosol | 2.7.1.60 | GNE or NAGK | 10330343, 10431835, 11308027
ACNAM9PL: N-Acetylneuraminate 9-Phosphate Pyruvate-Lyase (Pyruvate-Phosphorylating) | H2O + N-Acetyl-D-Mannosamine 6-Phosphate + Phosphoenolpyruvate → Orthophosphate + N-Acetylneuraminate 9-Phosphate | cytosol | 2.5.1.56 | NANS | 10749855
ACNAMPH: N-Acetylneuraminate 9-Phosphate Phosphohydrolase | H2O + N-Acetylneuraminate 9-Phosphate → Orthophosphate + N-Acetylneuraminate | cytosol | 3.1.3.29 | NANP or ACP5 or ACP6 | -
CMPSAS: CMP Sialic Acid Synthase | N-Acetylneuraminate + Cytidine-5'-Triphosphate → Diphosphate + Cytidine-5'-Monophosphate-N-Acetyl-Beta-Neuraminate | cytosol | 2.7.7.43 | CMAS | 9689047
HMR_4531: N-Acetylneuraminate, Ferrocytochrome-B5:Oxygen Oxidoreductase (N-Acetyl-Hydroxylating) | Oxygen + H+ + NADH + N-Acetylneuraminate → H2O + NAD+ + NeuNGc | cytosol | 1.14.18.2 | - | 11522391, 12192086
ACGAM2E: N-Acetylglucosamine 2-Epimerase | N-Acetyl-D-Glucosamine ⇌ N-Acetyl-D-Mannosamine | cytosol | 5.1.3.8 | RENBP | 12499362
AGDC: N-Acetylglucosamine-6-Phosphate Deacetylase | H2O + N-Acetyl-D-Glucosamine 6-Phosphate → D-Glucosamine-6-Phosphate + Acetate | cytosol | 3.5.1.25 | AMDHD2 | -
ACGAM6PSi: N-Acetylglucosamine-6-Phosphate Synthase | Acetyl Coenzyme A + D-Glucosamine-6-Phosphate → H+ + CoA + N-Acetyl-D-Glucosamine 6-Phosphate | cytosol | 2.3.1.4 | GNPNAT1 | -
G6PDA: Glucosamine-6-Phosphate Deaminase | H2O + D-Glucosamine-6-Phosphate → Ammonium + D-Fructose 6-Phosphate | cytosol | 3.5.99.6 | GNPDA2 or GNPDA1 | 9714720
GF6PTA: Glutamine-Fructose-6-Phosphate Transaminase | L-Glutamine + D-Fructose 6-Phosphate → L-Glutamate + D-Glucosamine-6-Phosphate | cytosol | 2.6.1.16 | GFPT1 or GFPT2 | 10198162, 11842094, 1460020
CHTNASEe: Chitinase, Extracellular | 2 H2O + Chitin → 3 N-Acetyl-D-Glucosamine | extracellular space | 3.2.1.14 | CHIA | 11085997
CMPSASn: CMP Sialic Acid Synthase, Nuclear | N-Acetylneuraminate + Cytidine-5'-Triphosphate → Cytidine-5'-Monophosphate-N-Acetyl-Beta-Neuraminate + Diphosphate | nucleus | 2.7.7.43 | CMAS | 9689047
HEX10: Hexokinase (D-Glucosamine:ATP) | ATP + D-Glucosamine → H+ + ADP + D-Glucosamine-6-Phosphate | cytosol | 2.7.1.1 | GCK or HK2 or HK1 or GCK or HKDC1 or HK1 or GCK or HK1 or HK1 or HK3 or HK1 | -
r0113: UDP-N-Acetyl-D-Glucosamine 2-Epimerase | H2O + Uridine-5'-Diphosphate-N-Acetyl-Alpha-D-Glucosamine → H+ + Uridine Diphosphate + N-Acetyl-D-Mannosamine | endoplasmic reticulum | 5.1.3.14 | GNE | 10431835, 15748884, 3740419, 4337336, 5063602, 5417402, 9305887, 9305888
r0363: Hexokinase | Iinosine-5'-Triphosphate + D-Glucosamine → H+ + Inosine-5'-Diphosphate + D-Glucosamine-6-Phosphate | cytosol | 2.7.1.1 | HK1 or HK2 or HK3 | 16906315, 7061426, 7150652, 8717435
r0364: Hexokinase | Deoxyadenosine Triphosphate + D-Glucosamine → H+ + D-Glucosamine-6-Phosphate + Deoxyadenosine Diphosphate | cytosol | 2.7.1.1 | HK1 or HK2 or HK3 | 16906315, 7061426, 7150652, 8717435
r0782: GDP-L-Fucose:NADP+ 4-Oxidoreductase (3, 5-Epimerizing) | H+ + NADH + Guanosine-5'-Diphosphate-4-Dehydro-6-Deoxy-Alpha-D-Mannose → NAD+ + Guanosine-5'-Diphosphate-L-Fucose | cytosol | 1.1.1.271 | GFUS | 10410995, 2428310, 9603974
r1374: Chitinase | H2O + 2 Chitin → 3 Chitobiose | extracellular space | - | CHIT1 or CHIA | 17267599
r1375: Transport Reaction | Chitobiose [extracellular space] → Chitobiose [lysosome] | several | - | - | 17267599
r0013: Beta-N-Acetylhexosaminidase | H2O + Chitobiose → 2 N-Acetyl-D-Glucosamine | lysosome | 3.2.1.52 | HEXB and OGA and HEXA | 10481922, 2423070, 6219664, 758959
HMR_4124: UDP-D-Glucuronate Carboxy-Lyase (UDP-D-Xylose-Forming) | H+ + Uridine-5'-Diphosphate-Glucuronate → CO2 + Uridine-5'-Diphosphate-Alpha-D-Xylose | endoplasmic reticulum | 4.1.1.35 | UXS1 | 11877387
HMR_7698: DTDPglucose 4-Epimerase | Deoxythymidine-5'-Phosphate-D-galactose ⇌ Deoxythymidine-5'Diphosphate-Glucose | cytosol | 5.1.3.2 | GALE | -